AGORA 1.03 Anaerobaculum hydrogeniformans OS1, ATCC BAA-1850: Terpenoid backbone biosynthesis
Organism: Anaerobaculum hydrogeniformans OS1, ATCC BAA-1850
11 reactions and 6 genes.

1. 1-deoxy-D-xylulose 5-phosphate synthase (DXPS), EC 2.2.1.7
   Glyceraldehyde 3-phosphate + H+ + pyruvate => CO2 + 1-deoxy-D-xylulose 5-phosphate  (cytosol)
   Genes: 592015.5.peg.579

2. 1-deoxy-D-xylulose reductoisomerase, reversible (DXPRIr)
   1-deoxy-D-xylulose 5-phosphate + H+ + NADPH <=> 2-C-methyl-D-erythritol 4-phosphate + NADP+  (cytosol)
   Genes: 592015.5.peg.2363 or 592015.5.peg.744

3. 2-C-methyl-D-erythritol 4-phosphate cytidylyltransferase (MEPCT), EC 2.7.7.60
   2-C-methyl-D-erythritol 4-phosphate + CTP + H+ => 4-(cytidine 5-diphospho)-2-C-methyl-D-erythritol + Diphosphate  (cytosol)

4. 4-(cytidine 5-diphospho)-2-C-methyl-D-erythritol kinase (CDPMEK), EC 2.7.1.148
   4-(cytidine 5-diphospho)-2-C-methyl-D-erythritol + ATP => 2-phospho-4-(cytidine 5-diphospho)-2-C-methyl-D-erythritol + ADP + H+  (cytosol)
   Genes: 592015.5.peg.558

5. 2-C-methyl-D-erythritol 2,4-cyclodiphosphate synthase (MECDPS), EC 4.6.1.12
   2-phospho-4-(cytidine 5-diphospho)-2-C-methyl-D-erythritol => 2-C-methyl-D-erythritol 2,4-cyclodiphosphate + CMP  (cytosol)

6. 2C-methyl-D-erythritol 2,4 cyclodiphosphate dehydratase (MECDPDH2)
   2-C-methyl-D-erythritol 2,4-cyclodiphosphate + NADH => 1-hydroxy-2-methyl-2-(E)-butenyl 4-diphosphate + H2O + NAD+  (cytosol)
   Genes: 592015.5.peg.742

7. 1-hydroxy-2-methyl-2-(E)-butenyl 4-diphosphate reductase (dmpp) (DMPPS), EC 1.17.1.2
   1-hydroxy-2-methyl-2-(E)-butenyl 4-diphosphate + H+ + NADH => Dimethylallyl diphosphate + H2O + NAD+  (cytosol)
   Genes: 592015.5.peg.728

8. dimethylallyl-diphosphate diphosphate-lyase (isoprene-forming) (DMPPL)
   Dimethylallyl diphosphate => Isoprene + Diphosphate  (cytosol)

9. 4-hydroxy-3-methylbut-2-enyl diphosphate reductase (NADP), reversible (DMPPS2r)
   1-hydroxy-2-methyl-2-(E)-butenyl 4-diphosphate + H+ + NADPH <=> Dimethylallyl diphosphate + H2O + NADP+  (cytosol)
   Genes: 592015.5.peg.728

10. 1-hydroxy-2-methyl-2-(E)-butenyl 4-diphosphate reductase (ipdp) (IPDPS), EC 1.17.1.2
   1-hydroxy-2-methyl-2-(E)-butenyl 4-diphosphate + H+ + NADH => H2O + Isopentenyl diphosphate + NAD+  (cytosol)
   Genes: 592015.5.peg.728

11. isopentenyl-diphosphateNAD(P)+ oxidoreductase (IPDPS2)
   1-hydroxy-2-methyl-2-(E)-butenyl 4-diphosphate + H+ + NADPH => H2O + Isopentenyl diphosphate + NADP+  (cytosol)
   Genes: 592015.5.peg.728

Genes: 592015.5.peg.558, 592015.5.peg.728, 592015.5.peg.2363, 592015.5.peg.744, 592015.5.peg.579, 592015.5.peg.742